A KEGG organism pathway
Organism: Sphingopyxis alaskensis (Prokaryotes > Bacteria > Alphaproteobacteria > Sphingopyxis)
The steps and any description are KEGG's general ones. This genome's genes are matched to them by orthology.

[Reaction sequence 1]
Step 1: Sulfate => Adenylyl sulfate. ATP + Sulfate <=> Diphosphate + Adenylyl sulfate (R00529, EC 2.7.7.4). Catalysed by bifunctional enzyme CysN/CysC: Sala_1526; sulfate adenylyltransferase subunit 2: Sala_1527.
Step 2: Adenylyl sulfate => 3'-Phosphoadenylyl sulfate. ATP + Adenylyl sulfate <=> ADP + 3'-Phosphoadenylyl sulfate (R00509, EC 2.7.1.25). Catalysed by bifunctional enzyme CysN/CysC: Sala_1526.
Step 3: 3'-Phosphoadenylyl sulfate => Sulfite. Thioredoxin + 3'-Phosphoadenylyl sulfate <=> Thioredoxin disulfide + Sulfite + Adenosine 3',5'-bisphosphate (R02021, EC 1.8.4.8). Catalysed by phosphoadenosine phosphosulfate reductase: Sala_0768.
Step 4: Sulfite => Hydrogen sulfide. Hydrogen sulfide + 3 NADP+ + 3 H2O <=> Sulfite + 3 NADPH + 3 H+ (R00858, EC 1.8.1.2). Catalysed by sulfite reductase (NADPH) hemoprotein beta-component: Sala_0770.

[Further reactions]
- Hydrogen sulfide => L-Cysteine. O-Acetyl-L-serine + Hydrogen sulfide <=> L-Cysteine + Acetate (R00897, EC 2.5.1.47). Catalysed by cysteine synthase: Sala_1045, Sala_1893.

Name of this pathway: Sulfur cycle - Sphingopyxis alaskensis
KEGG pathway sal01320
Class: Pathway map

[Modules complete in this genome]
- Cysteine biosynthesis, serine => cysteine (M00021)
